Pathway: Metabolic pathways - Paenibacillus chitinolyticus (part 7 of 8)
KEGG pathway pchi01100
Organism: Paenibacillus chitinolyticus (Prokaryotes > Bacteria > Bacilli > Paenibacillus)
Derived from the reference map by orthology, which does not show that the pathway is active here.

[Further reactions]
  UMP <=> Uridine. dGTP + Uridine <=> dGDP + UMP (R01880). Catalysed by uridine kinase: PC41400_20625.
  UMP <=> Uridine. dTTP + Uridine <=> dTDP + UMP (R02097). Catalysed by uridine kinase: PC41400_20625.
  UMP <=> Uridine. dCTP + Uridine <=> dCDP + UMP (R02327). Catalysed by uridine kinase: PC41400_20625.
  UMP <=> Uridine. dUTP + Uridine <=> dUDP + UMP (R02332). Catalysed by uridine kinase: PC41400_20625.
  Riboflavin <=> FMN. FMN + H2O <=> Riboflavin + Orthophosphate (R00548, EC 3.1.3.102). Catalysed by FMN hydrolase / 5-amino-6-(5-phospho-D-ribitylamino)uracil phosphatase: PC41400_09465.
  Thiamin diphosphate <=> Thiamin monophosphate. Thiamin diphosphate + H2O <=> Thiamin monophosphate + Orthophosphate (R00615, EC 3.6.1.-). Catalysed by ribosome biogenesis GTPase / thiamine phosphate phosphatase: rsgA.
  Thiamin diphosphate <=> Thiamin triphosphate. Thiamin diphosphate + ADP <=> Thiamin triphosphate + AMP (R11319, EC 2.7.4.3). Catalysed by adenylate kinase: PC41400_29045.
  Inositol 1-phosphate <=> myo-Inositol. Inositol 1-phosphate + H2O <=> myo-Inositol + Orthophosphate (R01185, EC 3.1.3.25). Catalysed by myo-inositol-1(or 4)-monophosphatase: PC41400_08220, PC41400_27525.
  myo-Inositol <=> 2,4,6/3,5-Pentahydroxycyclohexanone. myo-Inositol + NAD+ <=> 2,4,6/3,5-Pentahydroxycyclohexanone + NADH + H+ (R01183, EC 1.1.1.18). Catalysed by myo-inositol 2-dehydrogenase / D-chiro-inositol 1-dehydrogenase: PC41400_10920.
  2,4,6/3,5-Pentahydroxycyclohexanone <=> 3D-3,5/4-Trihydroxycyclohexane-1,2-dione. 2,4,6/3,5-Pentahydroxycyclohexanone <=> 3D-3,5/4-Trihydroxycyclohexane-1,2-dione + H2O (R02782, EC 4.2.1.44). Catalysed by inosose dehydratase: PC41400_06390.
  Links Menaquinol and Menaquinone. 2 Menaquinol + Oxygen + n H+ <=> 2 Menaquinone + 2 H2O + n H+ (R09492, EC 7.1.1.5). Catalysed by cytochrome aa3-600 menaquinol oxidase subunit I: PC41400_10590.
  Menaquinone <=> Menaquinol. Menaquinone + H+ + NADH <=> Menaquinol + NAD+ (R02964, EC 1.6.5.2). Catalysed by NAD(P)H dehydrogenase (quinone): PC41400_20680; NAD(P)H dehydrogenase (quinone): PC41400_13575.
  2-Polyprenyl-6-methoxy-1,4-benzoquinone <=> 2-Polyprenyl-3-methyl-6-methoxy-1,4-benzoquinone. 2-Polyprenyl-6-methoxy-1,4-benzoquinone + S-Adenosyl-L-methionine <=> 2-Polyprenyl-3-methyl-6-methoxy-1,4-benzoquinone + S-Adenosyl-L-homocysteine (R08774). Catalysed by demethylmenaquinone methyltransferase / 2-methoxy-6-polyprenyl-1,4-benzoquinol methylase: PC41400_11765, PC41400_19185.
  Links Ubiquinol and Ubiquinone. 2 Ubiquinol + Oxygen + 4 H+ <=> 2 Ubiquinone + 2 H2O + 4 H+ (R11325, EC 7.1.1.7). Catalysed by cytochrome bd ubiquinol oxidase subunit I: PC41400_00260, PC41400_08780; cytochrome bd ubiquinol oxidase subunit II: PC41400_00255, ubiquinol.
  Links Ubiquinol and Ubiquinone. 2 Ubiquinol + Oxygen + 8 H+ <=> 2 Ubiquinone + 2 H2O + 8 H+ (R11335, EC 7.1.1.3). Catalysed by cytochrome o ubiquinol oxidase subunit II: cyoA (PC41400_10585).
  meso-2,6-Diaminoheptanedioate <=> UDP-N-acetylmuramoyl-L-alanyl-gamma-D-glutamyl-meso-2,6-diaminopimelate. ATP + UDP-N-acetylmuramoyl-L-alanyl-D-glutamate + meso-2,6-Diaminoheptanedioate <=> ADP + Orthophosphate + UDP-N-acetylmuramoyl-L-alanyl-gamma-D-glutamyl-meso-2,6-diaminopimelate (R02788, EC 6.3.2.13). Catalysed by UDP-N-acetylmuramoyl-L-alanyl-D-glutamate--2,6-diaminopimelate ligase: PC41400_22830.
  UDP-N-acetylmuramoyl-L-alanyl-gamma-D-glutamyl-meso-2,6-diaminopimelate <=> UDP-N-acetylmuramoyl-L-alanyl-D-glutamyl-6-carboxy-L-lysyl-D-alanyl-D-alanine. ATP + UDP-N-acetylmuramoyl-L-alanyl-gamma-D-glutamyl-meso-2,6-diaminopimelate + D-Alanyl-D-alanine <=> ADP + Orthophosphate + UDP-N-acetylmuramoyl-L-alanyl-D-glutamyl-6-carboxy-L-lysyl-D-alanyl-D-alanine (R04617, EC 6.3.2.10). Catalysed by UDP-N-acetylmuramoyl-tripeptide--D-alanyl-D-alanine ligase: PC41400_22825.
  UDP-N-acetylmuramoyl-L-alanyl-D-glutamyl-6-carboxy-L-lysyl-D-alanyl-D-alanine <=> Undecaprenyl-diphospho-N-acetylmuramoyl-L-alanyl-D-glutamyl-meso-2,6-diaminopimeloyl-D-alanyl-D-alanine. UDP-N-acetylmuramoyl-L-alanyl-D-glutamyl-6-carboxy-L-lysyl-D-alanyl-D-alanine + di-trans,poly-cis-Undecaprenyl phosphate <=> UMP + Undecaprenyl-diphospho-N-acetylmuramoyl-L-alanyl-D-glutamyl-meso-2,6-diaminopimeloyl-D-alanyl-D-alanine (R05630, EC 2.7.8.13). Catalysed by phospho-N-acetylmuramoyl-pentapeptide-transferase: PC41400_22820.
  Undecaprenyl-diphospho-N-acetylmuramoyl-L-alanyl-D-glutamyl-meso-2,6-diaminopimeloyl-D-alanyl-D-alanine <=> Undecaprenyl-diphospho-N-acetylmuramoyl-(N-acetylglucosamine)-L-alanyl-D-glutamyl-meso-2,6-diaminopimeloyl-D-alanyl-D-alanine. Undecaprenyl-diphospho-N-acetylmuramoyl-L-alanyl-D-glutamyl-meso-2,6-diaminopimeloyl-D-alanyl-D-alanine + UDP-N-acetyl-alpha-D-glucosamine <=> Undecaprenyl-diphospho-N-acetylmuramoyl-(N-acetylglucosamine)-L-alanyl-D-glutamyl-meso-2,6-diaminopimeloyl-D-alanyl-D-alanine + UDP (R05032, EC 2.4.1.227). Catalysed by UDP-N-acetylglucosamine--N-acetylmuramyl-(pentapeptide) pyrophosphoryl-undecaprenol N-acetylglucosamine transferase: murG (PC41400_22805).
  Sucrose <=> D-Glucose + D-Fructose. Sucrose + H2O <=> D-Fructose + D-Glucose (R00801, EC 3.2.1.10, 3.2.1.20, 3.2.1.26). Catalysed by oligo-1,6-glucosidase: PC41400_03945, PC41400_12310, PC41400_25740; alpha-glucosidase: PC41400_20735; beta-fructofuranosidase: PC41400_10725.
  Cellobiose <=> D-Glucose. Cellobiose + H2O <=> 2 D-Glucose (R00306, EC 3.2.1.21). Catalysed by beta-glucosidase: PC41400_03880, PC41400_16735, PC41400_16785.
  Cellodextrin <=> Cellobiose. Cellodextrin + (n-2) H2O <=> (n-2) D-Glucose + Cellobiose (R02887, EC 3.2.1.21). Catalysed by beta-glucosidase: PC41400_03880, PC41400_16735, PC41400_16785.
  beta-D-Glucoside <=> D-Glucose. beta-D-Glucoside + H2O <=> D-Glucose + ROH (R03527, EC 3.2.1.21). Catalysed by beta-glucosidase: PC41400_03880, PC41400_16735, PC41400_16785.
  D-Glucuronolactone <=> D-Glucarate. D-Glucuronolactone + NAD+ + 2 H2O <=> D-Glucarate + NADH + H+ (R02957, EC 1.2.1.3). Catalysed by aldehyde dehydrogenase (NAD+): PC41400_12520, PC41400_24350.
  L-Xylulose <=> L-Xylulose 1-phosphate. ATP + L-Xylulose <=> ADP + L-Xylulose 1-phosphate (R01902, EC 2.7.1.5). Catalysed by rhamnulokinase: PC41400_09370.
  O-Succinyl-L-homoserine <=> 2-Oxobutanoate. O-Succinyl-L-homoserine + H2O <=> 2-Oxobutanoate + Succinate + Ammonia (R00999, EC 2.5.1.48). Catalysed by cystathionine gamma-synthase: PC41400_07155.
  O-Succinyl-L-homoserine <=> L-Homocysteine. O-Succinyl-L-homoserine + Hydrogen sulfide <=> L-Homocysteine + Succinate (R01288, EC 2.5.1.48). Catalysed by cystathionine gamma-synthase: PC41400_07155.
  Indole-3-acetaldehyde <=> Indole-3-acetate. Indole-3-acetaldehyde + NAD+ + H2O <=> Indole-3-acetate + NADH + H+ (R02678, EC 1.2.1.3). Catalysed by aldehyde dehydrogenase (NAD+): PC41400_12520, PC41400_24350.
  (Indol-3-yl)acetamide <=> Indole-3-acetate. (Indol-3-yl)acetamide + H2O <=> Indole-3-acetate + Ammonia (R03096, EC 3.5.1.4). Catalysed by amidase: PC41400_06030.
  3-Hydroxyanthranilate <=> Cinnavalininate. 2 3-Hydroxyanthranilate + 4 Oxygen <=> Cinnavalininate + 2 Superoxide + 2 Hydrogen peroxide + 2 H+ (R02670, EC 1.11.1.6). Catalysed by catalase: PC41400_05690, PC41400_09415, PC41400_16380, PC41400_18260.
  Nicotinate D-ribonucleotide <=> Nicotinate. Nicotinate D-ribonucleotide + Diphosphate + ADP + Orthophosphate <=> Nicotinate + 5-Phospho-alpha-D-ribose 1-diphosphate + ATP + H2O + H+ (R01724, EC 6.3.4.21). Catalysed by nicotinate phosphoribosyltransferase: PC41400_23925.
  Nicotinate D-ribonucleotide <=> Nicotinate D-ribonucleoside. Nicotinate D-ribonucleotide + H2O <=> Nicotinate D-ribonucleoside + Orthophosphate (R03346, EC 3.1.3.5). Catalysed by 2',3'-cyclic-nucleotide 2'-phosphodiesterase / 3'-nucleotidase / 5'-nucleotidase: PC41400_00725.
  Nicotinate D-ribonucleoside <=> Nicotinate. Nicotinate D-ribonucleoside + Orthophosphate <=> Nicotinate + alpha-D-Ribose 1-phosphate + H+ (R02295, EC 2.4.2.1). Catalysed by purine-nucleoside phosphorylase: PC41400_11440, PC41400_28670; purine-nucleoside phosphorylase: deoD.
  NAD+ <=> NADP+. ATP + NAD+ <=> ADP + NADP+ (R00104, EC 2.7.1.23). Catalysed by NAD+ kinase: PC41400_25855.
  NAD+ <=> Nicotinamide. NAD+ + Histone N6-acetyl-L-lysine + H2O <=> Nicotinamide + Histone-L-lysine + O-Acetyl-ADP-ribose + H+ (R10633, EC 2.3.1.286). Catalysed by NAD-dependent protein deacetylase/lipoamidase: PC41400_23915.
  NAD+ <=> Nicotinamide. NAD+ + Protein N6-acetyl-L-lysine + H2O <=> Nicotinamide + Protein lysine + O-Acetyl-ADP-ribose + H+ (R10634, EC 2.3.1.286). Catalysed by NAD-dependent protein deacetylase/lipoamidase: PC41400_23915.
  dGDP <=> dGTP. dGTP + Pyruvate <=> dGDP + Phosphoenolpyruvate (R01858, EC 2.7.1.40). Catalysed by pyruvate kinase: pyk.
  dGDP <=> dGMP. ATP + dGMP <=> ADP + dGDP (R02090, EC 2.7.4.8). Catalysed by guanylate kinase: PC41400_22130.
  dCDP <=> dCMP. ATP + dCMP <=> ADP + dCDP (R01665, EC 2.7.4.25). Catalysed by CMP/dCMP kinase: PC41400_11655.
  Links Enzyme N6-(lipoyl)lysine + 4-Methyl-2-oxopentanoate and [Dihydrolipoyllysine-residue (2-methylpropanoyl)transferase] S-(3-methylbutanoyl)dihydrolipoyllysine. 4-Methyl-2-oxopentanoate + Enzyme N6-(lipoyl)lysine <=> [Dihydrolipoyllysine-residue (2-methylpropanoyl)transferase] S-(3-methylbutanoyl)dihydrolipoyllysine + CO2 (R01702, EC 1.2.4.4). Catalysed by 2-oxoisovalerate dehydrogenase E1 component subunit alpha: PC41400_11370; 2-oxoisovalerate dehydrogenase E1 component subunit beta: PC41400_11375.
  (Alginate)n <=> Oligouronide with 4-deoxy-alpha-L-erythro-hex-4-enopyranuronosyl group (R03706, EC 4.2.2.3). Catalysed by poly(beta-D-mannuronate) lyase: PC41400_16075.
  L-Alanine <=> Pyruvate. L-Alanine + NAD+ + H2O <=> Pyruvate + Ammonia + NADH + H+ (R00396, EC 1.4.1.1). Catalysed by alanine dehydrogenase: ald (PC41400_02315).
  L-Alanine <=> D-Alanine (R00401, EC 5.1.1.1). Catalysed by alanine racemase: PC41400_02310, alr (PC41400_05120).
  2,3-Dihydroxytoluene <=> 2-Hydroxy-6-keto-2,4-heptadienoate. 2,3-Dihydroxytoluene + Oxygen <=> 2-Hydroxy-6-keto-2,4-heptadienoate (R04089, EC 1.13.11.2). Catalysed by catechol 2,3-dioxygenase: PC41400_07190.
  Formate <=> Oxalate. Oxalate <=> Formate + CO2 (R00522, EC 4.1.1.2). Catalysed by oxalate decarboxylase: PC41400_15820.
  N(omega)-Hydroxyarginine <=> Nitric oxide. 2 N(omega)-Hydroxyarginine + Reduced flavodoxin + 2 Oxygen <=> 2 L-Citrulline + 2 Nitric oxide + Oxidized flavodoxin + 2 H2O (R11713, EC 1.14.14.47). Catalysed by nitric-oxide synthase, bacterial: PC41400_07330.
  4-Guanidinobutanamide <=> 4-Guanidinobutanoate. 4-Guanidinobutanamide + H2O <=> 4-Guanidinobutanoate + Ammonia (R03180, EC 3.5.1.4). Catalysed by amidase: PC41400_06030.
  D-Arginine <=> 5-Guanidino-2-oxopentanoate. D-Arginine + 2-Oxo acid <=> 5-Guanidino-2-oxopentanoate + D-Amino acid (R02924, EC 2.6.1.21). Catalysed by D-alanine transaminase: dat.
  L-Arginine <=> N(omega)-Hydroxyarginine. 2 L-Arginine + 2 Reduced flavodoxin + 2 Oxygen <=> 2 N(omega)-Hydroxyarginine + 2 Oxidized flavodoxin + 2 H2O (R11712, EC 1.14.14.47). Catalysed by nitric-oxide synthase, bacterial: PC41400_07330.
  L-Citrulline <=> L-Arginine. 2 L-Arginine + 3 Reduced flavodoxin + 4 Oxygen <=> 2 L-Citrulline + 2 Nitric oxide + 3 Oxidized flavodoxin + 4 H2O (R11711, EC 1.14.14.47). Catalysed by nitric-oxide synthase, bacterial: PC41400_07330.
  Indole <=> L-Tryptophan. L-Serine + Indole <=> L-Tryptophan + H2O (R00674, EC 4.2.1.20). Catalysed by tryptophan synthase alpha chain: PC41400_11840; tryptophan synthase beta chain: trpB.
  Pyridoxamine phosphate <=> Pyridoxamine. ATP + Pyridoxamine <=> ADP + Pyridoxamine phosphate (R02493, EC 2.7.1.35). Catalysed by pyridoxine kinase: thiD.
  D-Glucono-1,5-lactone <=> beta-D-Glucose. beta-D-Glucose + NAD+ <=> D-Glucono-1,5-lactone + NADH + H+ (R01520, EC 1.1.1.47). Catalysed by glucose 1-dehydrogenase: PC41400_15175, PC41400_25745.
  D-Glucono-1,5-lactone <=> beta-D-Glucose. beta-D-Glucose + NADP+ <=> D-Glucono-1,5-lactone + NADPH + H+ (R01521, EC 1.1.1.47). Catalysed by glucose 1-dehydrogenase: PC41400_15175, PC41400_25745.
  D-Gluconic acid <=> 6-Phospho-D-gluconate. ATP + D-Gluconic acid <=> ADP + 6-Phospho-D-gluconate (R01737, EC 2.7.1.12). Catalysed by gluconokinase: PC41400_01905, gntK (PC41400_20540).
  2-Dehydro-3-deoxy-D-gluconate <=> (4S)-4,6-Dihydroxy-2,5-dioxohexanoate. 2-Dehydro-3-deoxy-D-gluconate + NAD+ <=> (4S)-4,6-Dihydroxy-2,5-dioxohexanoate + NADH + H+ (R01542, EC 1.1.1.127). Catalysed by 2-dehydro-3-deoxy-D-gluconate 5-dehydrogenase: kduD (PC41400_07880).
  Thymine <=> Thymidine. Thymidine + Orthophosphate <=> Thymine + 2-Deoxy-D-ribose 1-phosphate (R01570, EC 2.4.2.2). Catalysed by pyrimidine-nucleoside phosphorylase: deoA; purine/pyrimidine-nucleoside phosphorylase: PC41400_05635.
  Thymidine <=> dTMP. ATP + Thymidine <=> ADP + dTMP (R01567, EC 2.7.1.21). Catalysed by thymidine kinase: PC41400_04820.
  dTTP <=> dTMP. dTTP + H2O <=> dTMP + Diphosphate (R11323, EC 3.6.1.-). Catalysed by nucleoside triphosphate pyrophosphatase: PC41400_24440.
  Thymidine <=> dTMP. dTMP + H2O <=> Thymidine + Orthophosphate (R01569, EC 3.1.3.5, 3.1.3.89). Catalysed by 2',3'-cyclic-nucleotide 2'-phosphodiesterase / 3'-nucleotidase / 5'-nucleotidase: PC41400_00725; 5'-deoxynucleotidase: PC41400_08740.
  7,8-Diaminononanoate <=> 8-Amino-7-(carboxyamino)nonanoate. 7,8-Diaminononanoate + CO2 <=> 8-Amino-7-(carboxyamino)nonanoate (R12933, EC 6.3.3.3). Catalysed by dethiobiotin synthetase: bioD.
  3-Hydroxypimeloyl-CoA <=> 3-Oxopimeloyl-CoA. 3-Hydroxypimeloyl-CoA + NAD+ <=> 3-Oxopimeloyl-CoA + NADH + H+ (R05305, EC 1.1.1.35). Catalysed by 3-hydroxyacyl-CoA dehydrogenase: PC41400_20880.
  3-Oxopimeloyl-CoA <=> Glutaryl-CoA. 3-Oxopimeloyl-CoA + CoA <=> Glutaryl-CoA + Acetyl-CoA (R05586, EC 2.3.1.16). Catalysed by acetyl-CoA acyltransferase: PC41400_20875.
  Biotin <=> Biotinyl-5'-AMP. ATP + Biotin <=> Diphosphate + Biotinyl-5'-AMP (R01074, EC 6.3.4.15). Catalysed by BirA family transcriptional regulator, biotin operon repressor / biotin---[acetyl-CoA-carboxylase] ligase: PC41400_11960.
  Biotinyl-5'-AMP <=> Holo-[carboxylase]. Biotinyl-5'-AMP + Apo-[carboxylase] <=> AMP + Holo-[carboxylase] (R05145, EC 6.3.4.15). Catalysed by BirA family transcriptional regulator, biotin operon repressor / biotin---[acetyl-CoA-carboxylase] ligase: PC41400_11960.
  (S)-Ureidoglycolate <=> Urea. (S)-Ureidoglycolate <=> Glyoxylate + Urea (R00776, EC 4.3.2.3). Catalysed by ureidoglycolate lyase: PC41400_05405.
  HCO3- <=> CO2. HCO3- + H+ <=> CO2 + H2O (R10092, EC 4.2.1.1). Catalysed by carbonic anhydrase: PC41400_12930, PC41400_18710; carbonic anhydrase: PC41400_11875.
  Starch <=> Dextrin. Starch <=> Dextrin + Maltose (R02112, EC 3.2.1.1, 3.2.1.133, 3.2.1.2). Catalysed by alpha-amylase: PC41400_00730; beta-amylase: PC41400_28725; cyclomaltodextrinase / maltogenic alpha-amylase / neopullulanase: PC41400_04910, PC41400_18895.
  Cyclomaltodextrin <=> Maltodextrin. Cyclomaltodextrin + H2O <=> Maltodextrin (R03122, EC 3.2.1.54). Catalysed by cyclomaltodextrinase / maltogenic alpha-amylase / neopullulanase: PC41400_04910, PC41400_18895.
  Maltodextrin <=> Maltose. Maltodextrin + H2O <=> Maltose (R11262, EC 3.2.1.1, 3.2.1.133, 3.2.1.2). Catalysed by alpha-amylase: PC41400_00730; beta-amylase: PC41400_28725; cyclomaltodextrinase / maltogenic alpha-amylase / neopullulanase: PC41400_04910, PC41400_18895.
  Maltose <=> D-Glucose. Maltose + H2O <=> 2 D-Glucose (R00028, EC 3.2.1.20). Catalysed by alpha-glucosidase: PC41400_20735.
  S-Adenosyl-L-homocysteine <=> S-Inosyl-L-homocysteine. S-Adenosyl-L-homocysteine + H2O <=> S-Inosyl-L-homocysteine + Ammonia (R00193, EC 3.5.4.28). Catalysed by 5-methylthioadenosine/S-adenosylhomocysteine deaminase: PC41400_12005, PC41400_28665.
  4a-Hydroxytetrahydrobiopterin <=> Dihydrobiopterin. 4a-Hydroxytetrahydrobiopterin <=> Dihydrobiopterin + H2O (R04734, EC 4.2.1.96). Catalysed by 4a-hydroxytetrahydrobiopterin dehydratase: PC41400_29585.
  Tetrahydrobiopterin <=> 7,8-Dihydrobiopterin. Tetrahydrobiopterin + NADP+ <=> 7,8-Dihydrobiopterin + NADPH + H+ (R11765, EC 1.5.1.3). Catalysed by dihydrofolate reductase: PC41400_06745.
  Naringenin <=> Naringenin 7-O-beta-D-glucoside. Naringenin 7-O-beta-D-glucoside + H2O <=> Naringenin + beta-D-Glucose (R13081, EC 3.2.1.21). Catalysed by beta-glucosidase: PC41400_03880, PC41400_16735, PC41400_16785.
  (S)-4-Hydroxymandelonitrile <=> Dhurrin. Dhurrin + H2O <=> (S)-4-Hydroxymandelonitrile + beta-D-Glucose (R10035, EC 3.2.1.21). Catalysed by beta-glucosidase: PC41400_03880, PC41400_16735, PC41400_16785.
  Reduced FMN <=> FMN. Reduced FMN + NADP+ <=> FMN + NADPH + H+ (R05706, EC 1.5.1.38). Catalysed by FMN reductase (NADPH): PC41400_26455.
  Reduced FMN <=> Dimethylbenzimidazole. Reduced FMN + Oxygen <=> Dimethylbenzimidazole + D-Erythrose 4-phosphate + H2O (R09083, EC 1.13.11.79). Catalysed by 5,6-dimethylbenzimidazole synthase: bluB (PC41400_07790).
  Reduced FMN <=> Prenylated FMNH2. Dimethylallyl phosphate + Reduced FMN <=> Prenylated FMNH2 + Orthophosphate (R11225, EC 2.5.1.129). Catalysed by flavin prenyltransferase: PC41400_11775, PC41400_18635.
  (GalNAc)2 (GlcA)1 (S)2 <=> DWA-2. G12336 + H2O <=> DWA-2 + N-Acetylgalactosamine 4-sulfate (R07825, EC 3.2.1.35). Catalysed by hyaluronoglucosaminidase: PC41400_08420.
  D-Galacturonate <=> D-Galactaro-1,5-lactone. D-Galacturonate + NAD+ <=> D-Galactaro-1,5-lactone + NADH + H+ (R10841, EC 1.1.1.203). Catalysed by uronate dehydrogenase: PC41400_05995.
  5-Oxoproline <=> L-Glutamate. ATP + 5-Oxoproline + 2 H2O <=> ADP + Orthophosphate + L-Glutamate (R00251, EC 3.5.2.9). Catalysed by 5-oxoprolinase (ATP-hydrolysing) subunit A: PC41400_06800.
  Propanoate <=> Propanoyl-CoA. ATP + Propanoate + CoA <=> AMP + Diphosphate + Propanoyl-CoA (R00925, EC 6.2.1.1). Catalysed by acetyl-CoA synthetase: PC41400_19525, PC41400_22295.
  Propanoate <=> Propanoyl phosphate. ATP + Propanoate <=> ADP + Propanoyl phosphate (R01353, EC 2.7.2.1). Catalysed by acetate kinase: PC41400_12030.
  D-Tagatose 6-phosphate <=> D-Tagatose 1,6-bisphosphate. D-Tagatose 6-phosphate + ATP <=> D-Tagatose 1,6-bisphosphate + ADP (R03236, EC 2.7.1.11, 2.7.1.144). Catalysed by 6-phosphofructokinase 1: pfkA; tagatose 6-phosphate kinase: pfkB (PC41400_10255).
  D-Tagatose 1,6-bisphosphate <=> D-Glyceraldehyde 3-phosphate. D-Tagatose 1,6-bisphosphate <=> Glycerone phosphate + D-Glyceraldehyde 3-phosphate (R01069, EC 4.1.2.40). Catalysed by tagatose 1,6-diphosphate aldolase GatY/KbaY: fba (PC41400_10260).
  D-Tagatose 6-phosphate <=> D-Tagatose 1,6-bisphosphate. CTP + D-Tagatose 6-phosphate <=> CDP + D-Tagatose 1,6-bisphosphate (R03237, EC 2.7.1.11). Catalysed by 6-phosphofructokinase 1: pfkA.
  D-Tagatose 6-phosphate <=> D-Tagatose 1,6-bisphosphate. UTP + D-Tagatose 6-phosphate <=> UDP + D-Tagatose 1,6-bisphosphate (R03238, EC 2.7.1.11). Catalysed by 6-phosphofructokinase 1: pfkA.
  D-Tagatose 6-phosphate <=> D-Tagatose 1,6-bisphosphate. ITP + D-Tagatose 6-phosphate <=> IDP + D-Tagatose 1,6-bisphosphate (R03239, EC 2.7.1.11). Catalysed by 6-phosphofructokinase 1: pfkA.
  myo-Inositol 4-phosphate <=> myo-Inositol. myo-Inositol 4-phosphate + H2O <=> myo-Inositol + Orthophosphate (R01186, EC 3.1.3.25). Catalysed by myo-inositol-1(or 4)-monophosphatase: PC41400_08220, PC41400_27525.
  4-Aminobutyraldehyde <=> 4-Aminobutanoate. 4-Aminobutyraldehyde + NADP+ + H2O <=> 4-Aminobutanoate + NADPH + H+ (R01986, EC 1.2.1.3). Catalysed by aldehyde dehydrogenase (NAD+): PC41400_12520, PC41400_24350.
  4-Aminobutyraldehyde <=> 4-Aminobutanoate. 4-Aminobutyraldehyde + NAD+ + H2O <=> 4-Aminobutanoate + NADH + H+ (R02549, EC 1.2.1.3). Catalysed by aldehyde dehydrogenase (NAD+): PC41400_12520, PC41400_24350.
  Putrescine <=> N-Acetylputrescine. Acetyl-CoA + Putrescine <=> CoA + N-Acetylputrescine (R01154, EC 2.3.1.57). Catalysed by diamine N-acetyltransferase: PC41400_29525.
  3,4-Dihydroxymandelaldehyde <=> 3,4-Dihydroxyphenylethyleneglycol. 3,4-Dihydroxyphenylethyleneglycol + NAD+ <=> 3,4-Dihydroxymandelaldehyde + NADH + H+ (R04880, EC 1.1.1.1). Catalysed by acetaldehyde dehydrogenase / alcohol dehydrogenase: PC41400_23230.
  Creatinine <=> Creatine. Creatinine + H2O <=> Creatine (R01884, EC 3.5.2.10). Catalysed by creatinine amidohydrolase: PC41400_08255, PC41400_24730.
  L-Glutamate 5-semialdehyde <=> L-Glutamate. L-Glutamate 5-semialdehyde + NAD+ + H2O <=> L-Glutamate + NADH + H+ (R00245, EC 1.2.1.88). Catalysed by 1-pyrroline-5-carboxylate dehydrogenase: pruA.
  3'-Phosphoadenylyl sulfate <=> Adenylyl sulfate. 3'-Phosphoadenylyl sulfate + H2O <=> Adenylyl sulfate + Orthophosphate (R00508, EC 3.1.3.7). Catalysed by bifunctional oligoribonuclease and PAP phosphatase NrnA: PC41400_21200.
  Parapyruvate <=> Pyruvate. Parapyruvate <=> 2 Pyruvate (R00008, EC 4.1.3.17). Catalysed by 4-hydroxy-4-methyl-2-oxoglutarate aldolase: PC41400_16240.
  Lactose <=> alpha-D-Glucose + D-Galactose. Lactose + H2O <=> alpha-D-Glucose + D-Galactose (R01678, EC 3.2.1.23). Catalysed by beta-galactosidase: PC41400_05320, PC41400_16800.
  Raffinose <=> Sucrose. Raffinose + H2O <=> D-Galactose + Sucrose (R01103, EC 3.2.1.22). Catalysed by alpha-galactosidase: PC41400_09705, PC41400_18090.
  Raffinose <=> Melibiose. Raffinose + H2O <=> Melibiose + D-Fructose (R02410, EC 3.2.1.26). Catalysed by beta-fructofuranosidase: PC41400_10725.
  Melibiose <=> D-Glucose. Melibiose + H2O <=> D-Galactose + D-Glucose (R01101, EC 3.2.1.22). Catalysed by alpha-galactosidase: PC41400_09705, PC41400_18090.
  Stachyose <=> D-Gal alpha 1->6D-Gal alpha 1->6D-Glucose. Stachyose + H2O <=> D-Gal alpha 1->6D-Gal alpha 1->6D-Glucose + D-Fructose (R03635, EC 3.2.1.26). Catalysed by beta-fructofuranosidase: PC41400_10725.
  D-Gal alpha 1->6D-Gal alpha 1->6D-Glucose <=> D-Galactose. D-Gal alpha 1->6D-Gal alpha 1->6D-Glucose + H2O <=> D-Galactose + Melibiose (R05549, EC 3.2.1.22). Catalysed by alpha-galactosidase: PC41400_09705, PC41400_18090.
  Raffinose <=> Stachyose. Stachyose + H2O <=> Raffinose + D-Galactose (R03634, EC 3.2.1.22). Catalysed by alpha-galactosidase: PC41400_09705, PC41400_18090.
  sn-Glycerol 3-phosphate <=> Glycerone phosphate. sn-Glycerol 3-phosphate + NAD+ <=> Glycerone phosphate + NADH + H+ (R00842, EC 1.1.1.94). Catalysed by glycerol-3-phosphate dehydrogenase (NAD(P)+): PC41400_11700.
  sn-Glycerol 3-phosphate <=> Glycerone phosphate. sn-Glycerol 3-phosphate + NADP+ <=> Glycerone phosphate + NADPH + H+ (R00844, EC 1.1.1.94). Catalysed by glycerol-3-phosphate dehydrogenase (NAD(P)+): PC41400_11700.
  sn-Glycerol 3-phosphate <=> Glycerol. ATP + Glycerol <=> ADP + sn-Glycerol 3-phosphate (R00847, EC 2.7.1.30). Catalysed by glycerol kinase: glpK (PC41400_22535).
  sn-Glycerol 3-phosphate <=> Glycerone phosphate. sn-Glycerol 3-phosphate + FAD <=> Glycerone phosphate + FADH2 (R00848, EC 1.1.5.3). Catalysed by glycerol-3-phosphate dehydrogenase: PC41400_00520.
  sn-Glycerol 3-phosphate <=> 1-Acyl-sn-glycerol 3-phosphate. Acyl phosphate + sn-Glycerol 3-phosphate <=> 1-Acyl-sn-glycerol 3-phosphate + Orthophosphate (R12241, EC 2.3.1.275). Catalysed by acyl phosphate:glycerol-3-phosphate acyltransferase: plsY (PC41400_11695).
  1,2-Diacyl-sn-glycerol <=> Phosphatidate. ATP + 1,2-Diacyl-sn-glycerol <=> ADP + Phosphatidate (R02240, EC 2.7.1.107). Catalysed by diacylglycerol kinase (ATP): PC41400_00665, PC41400_27285.
  1,2-Diacyl-sn-glycerol <=> 3-D-Glucosyl-1,2-diacylglycerol. UDP-glucose + 1,2-Diacyl-sn-glycerol <=> UDP + 3-D-Glucosyl-1,2-diacylglycerol (R02689, EC 2.4.1.315). Catalysed by processive 1,2-diacylglycerol beta-glucosyltransferase: PC41400_04660, PC41400_04665, PC41400_04815, PC41400_05815.
  3-D-Glucosyl-1,2-diacylglycerol <=> Diglucosyldiacylglycerol. 3-D-Glucosyl-1,2-diacylglycerol + UDP-glucose <=> Diglucosyldiacylglycerol + UDP (R04377, EC 2.4.1.315). Catalysed by processive 1,2-diacylglycerol beta-glucosyltransferase: PC41400_04660, PC41400_04665, PC41400_04815, PC41400_05815.
  N-Acetyl-D-glucosamine 6-phosphate <=> D-Glucosamine 6-phosphate. N-Acetyl-D-glucosamine 6-phosphate + H2O <=> D-Glucosamine 6-phosphate + Acetate (R02059, EC 3.5.1.25). Catalysed by N-acetylglucosamine-6-phosphate deacetylase: nagA (PC41400_08500), nagA (PC41400_18120).
  N-Acetyl-D-glucosamine 6-phosphate <=> N-Acetyl-D-mannosamine 6-phosphate (R02087, EC 5.1.3.9). Catalysed by N-acylglucosamine-6-phosphate 2-epimerase: PC41400_28415.
  N-Acetyl-D-glucosamine 6-phosphate <=> N-Acetylmuramic acid 6-phosphate. (R)-Lactate + N-Acetyl-D-glucosamine 6-phosphate <=> N-Acetylmuramic acid 6-phosphate + H2O (R08555, EC 4.2.1.126). Catalysed by N-acetylmuramic acid 6-phosphate etherase: murQ (PC41400_03815), murQ (PC41400_12695).
  3-(Methylthio)propanoate <=> 1,2-Dihydroxy-5-(methylthio)pent-1-en-3-one. 1,2-Dihydroxy-5-(methylthio)pent-1-en-3-one + Oxygen <=> 3-(Methylthio)propanoate + Formate + CO (R07363, EC 1.13.11.53). Catalysed by 1,2-dihydroxy-3-keto-5-methylthiopentene dioxygenase: PC41400_13100.
  Phytic acid <=> D-myo-Inositol 1,2,4,5,6-pentakisphosphate. Phytic acid + H2O <=> D-myo-Inositol 1,2,4,5,6-pentakisphosphate + Orthophosphate (R03371, EC 3.1.3.8). Catalysed by 3-phytase: PC41400_26530.
  Lactosylceramide <=> Globotriaosylceramide. H2O + Globotriaosylceramide <=> D-Galactose + Lactosylceramide (R05961, EC 3.2.1.22). Catalysed by alpha-galactosidase: PC41400_09705, PC41400_18090.
  Globotriaosylceramide <=> Globoside. H2O + Globoside <=> N-Acetyl-D-galactosamine + Globotriaosylceramide (R05963, EC 3.2.1.52). Catalysed by hexosaminidase: PC41400_00970, PC41400_19405.
  GM3 <=> GM2. GM2 + H2O <=> GM3 + N-Acetyl-D-galactosamine (R06004, EC 3.2.1.52). Catalysed by hexosaminidase: PC41400_00970, PC41400_19405.
  5-Dehydro-4-deoxy-D-glucuronate <=> (4S)-4,6-Dihydroxy-2,5-dioxohexanoate (R04383, EC 5.3.1.17). Catalysed by 4-deoxy-L-threo-5-hexosulose-uronate ketol-isomerase: PC41400_07870.
  4-Deoxy-L-threo-hex-4-enopyranuronate <=> 5-Dehydro-4-deoxy-D-glucuronate (R13196, EC 4.2.99.25). Catalysed by unsaturated pyranuronate lyase: PC41400_12340.
  CDP-diacylglycerol <=> Phosphatidylglycerophosphate. CDP-diacylglycerol + sn-Glycerol 3-phosphate <=> CMP + Phosphatidylglycerophosphate (R01801, EC 2.7.8.5). Catalysed by CDP-diacylglycerol---glycerol-3-phosphate 3-phosphatidyltransferase: pgsA (PC41400_21065).
  Phosphatidylglycerophosphate <=> Phosphatidylglycerol. Phosphatidylglycerophosphate + H2O <=> Phosphatidylglycerol + Orthophosphate (R02029, EC 3.1.3.27). Catalysed by phosphatidylglycerophosphatase: PC41400_23530.
  CDP-diacylglycerol + Phosphatidylglycerol <=> Cardiolipin. Phosphatidylglycerol + CDP-diacylglycerol <=> Cardiolipin + CMP (R02030, EC 2.7.8.41). Catalysed by cardiolipin synthase (CMP-forming): PC41400_02555.
  Cardiolipin <=> Phosphatidylglycerol. 2 Phosphatidylglycerol <=> Cardiolipin + Glycerol (R07390, EC 2.7.8.-). Catalysed by cardiolipin synthase A/B: cls (PC41400_04845), PC41400_15335, cls (PC41400_16545).
  D-Glucose 6-phosphate <=> D-Glucose. ATP + D-Glucose <=> ADP + D-Glucose 6-phosphate (R00299, EC 2.7.1.2). Catalysed by glucokinase: PC41400_03490, PC41400_10275, PC41400_28425, PC41400_28765.
  D-Glucose 6-phosphate <=> D-Fructose 6-phosphate (R00771, EC 5.3.1.9). Catalysed by glucose-6-phosphate isomerase: PC41400_05645.
  D-Ornithine <=> 5-Amino-2-oxopentanoic acid. D-Ornithine + 2-Oxo acid <=> 5-Amino-2-oxopentanoic acid + D-Amino acid (R02459, EC 2.6.1.21). Catalysed by D-alanine transaminase: dat.
  Lactosylceramide <=> Glucosylceramide. Lactosylceramide + H2O <=> Glucosylceramide + D-Galactose (R03355, EC 3.2.1.23). Catalysed by beta-galactosidase: PC41400_05320, PC41400_16800.
  Lactosylceramide sulfate <=> Gangliotriaosylceramide-II3 sulfate. Gangliotriaosylceramide-II3 sulfate + H2O <=> Lactosylceramide sulfate + N-Acetyl-D-galactosamine (R12963, EC 3.2.1.52). Catalysed by hexosaminidase: PC41400_00970, PC41400_19405.
  Cys-Gly <=> Glycine + L-Cysteine. Cys-Gly + H2O <=> L-Cysteine + Glycine (R00899, EC 3.4.11.1). Catalysed by leucyl aminopeptidase: PC41400_05930.
  R-S-Cysteinylglycine <=> S-Substituted L-cysteine. R-S-Cysteinylglycine + H2O <=> S-Substituted L-cysteine + Glycine (R04951, EC 3.4.11.1). Catalysed by leucyl aminopeptidase: PC41400_05930.
  Glutathione disulfide <=> Glutathione. Hydrogen peroxide + 2 Glutathione <=> Glutathione disulfide + 2 H2O (R00274, EC 1.11.1.9). Catalysed by glutathione peroxidase: PC41400_04605, PC41400_26635.
  L-Fucose <=> L-Fuculose (R03163, EC 5.3.1.25, 5.3.1.3). Catalysed by L-fucose/D-arabinose isomerase: PC41400_09365.
